Purine and Pyrimidine Biosynthesis in Escherichia coli str. K-12 substr. MG1655
Subsystem of iML1515_trimmed_acetate_fva99 (PhysiCelldFBA/dfba_sbml_models), a genome-scale metabolic model of Escherichia coli str. K-12 substr. MG1655. It holds 26 reactions and 22 genes.
The model file names no subsystems; reactions are grouped by the subsystem or pathway that their identifiers have in BiGG, VMH, KEGG or MetaCyc, so a group may be only a fragment of its pathway.

- ATP + L-Glutamine + H2O + UTP => ADP + CTP + L-Glutamate + 2 H+ + Phosphate in the cytosol. CTP synthase (glutamine) (EC 6.3.4.2), encoded by pyrG.
- L-Aspartate + Carbamoyl phosphate => N-Carbamoyl-L-aspartate + H+ + Phosphate in the cytosol. Aspartate carbamoyltransferase (EC 2.1.3.2), encoded by (pyrI and pyrB) or pyrB.
- N-Carbamoyl-L-aspartate + H+ => (S)-Dihydroorotate + H2O in the cytosol. Dihydroorotase (EC 3.5.2.3), encoded by pyrC.
- (S)-Dihydroorotate + Menaquinone 8 => Menaquinol 8 + Orotate in the cytosol. Dihydroorotic acid (menaquinone-8), encoded by pyrD.
- Orotate + 5-Phospho-alpha-D-ribose 1-diphosphate => Orotidine 5'-phosphate + Diphosphate in the cytosol. Orotate phosphoribosyltransferase (EC 2.4.2.10), encoded by pyrE.
- H+ + Orotidine 5'-phosphate => CO2 + UMP in the cytosol. Orotidine-5'-phosphate decarboxylase (EC 4.1.1.23), encoded by pyrF.
- (S)-Dihydroorotate + Ubiquinone-8 => Orotate + Ubiquinol-8 in the cytosol. Dihydoorotic acid dehydrogenase (quinone8), encoded by pyrD.
- (S)-Dihydroorotate + Fumarate => Orotate + Succinate in the cytosol. Fumarate dependent DHORD (EC 1.3.98.1), no gene assigned.
- L-Glutamine + H2O + 5-Phospho-alpha-D-ribose 1-diphosphate => L-Glutamate + Diphosphate + 5-Phospho-beta-D-ribosylamine in the cytosol. Glutamine phosphoribosyldiphosphate amidotransferase (EC 2.4.2.14), encoded by purF.
- ATP + Glycine + 5-Phospho-beta-D-ribosylamine => ADP + N1-(5-Phospho-D-ribosyl)glycinamide + H+ + Phosphate in the cytosol. Phosphoribosylglycinamide synthase (EC 6.3.4.13), encoded by purD.
- ATP + Formate + N1-(5-Phospho-D-ribosyl)glycinamide => ADP + N2-Formyl-N1-(5-phospho-D-ribosyl)glycinamide + H+ + Phosphate in the cytosol. GAR transformylase-T (EC 2.1.2.-), encoded by purT.
- 10-Formyltetrahydrofolate + N1-(5-Phospho-D-ribosyl)glycinamide <=> N2-Formyl-N1-(5-phospho-D-ribosyl)glycinamide + H+ + 5,6,7,8-Tetrahydrofolate in the cytosol. Phosphoribosylglycinamide formyltransferase (EC 2.1.2.2), encoded by purN.
- ATP + N2-Formyl-N1-(5-phospho-D-ribosyl)glycinamide + L-Glutamine + H2O => ADP + 2-(Formamido)-N1-(5-phospho-D-ribosyl)acetamidine + L-Glutamate + H+ + Phosphate in the cytosol. Phosphoribosylformylglycinamidine synthase (EC 6.3.5.3), encoded by purL.
- ATP + 2-(Formamido)-N1-(5-phospho-D-ribosyl)acetamidine => ADP + 5-amino-1-(5-phospho-D-ribosyl)imidazole + 2 H+ + Phosphate in the cytosol. Phosphoribosylaminoimidazole synthase (EC 6.3.3.1), encoded by purM.
- 5-amino-1-(5-phospho-D-ribosyl)imidazole + ATP + Bicarbonate => 5-phosphoribosyl-5-carboxyaminoimidazole + ADP + H+ + Phosphate in the cytosol. Phosphoribosylaminoimidazole carboxylase (EC 6.3.4.18), encoded by purK.
- 5-phosphoribosyl-5-carboxyaminoimidazole => 5-amino-1-(5-phospho-D-ribosyl)imidazole-4-carboxylate in the cytosol. Phosphoribosylaminoimidazole carboxylase (mutase rxn) (EC 5.4.99.18), encoded by purE.
- 5-amino-1-(5-phospho-D-ribosyl)imidazole-4-carboxylate + L-Aspartate + ATP => (S)-2-[5-Amino-1-(5-phospho-D-ribosyl)imidazole-4-carboxamido]succinate + ADP + H+ + Phosphate in the cytosol. Phosphoribosylaminoimidazolesuccinocarboxamide synthase (EC 6.3.2.6), encoded by purC.
- (S)-2-[5-Amino-1-(5-phospho-D-ribosyl)imidazole-4-carboxamido]succinate => 5-Amino-1-(5-Phospho-D-ribosyl)imidazole-4-carboxamide + Fumarate in the cytosol. Adenylosuccinate lyase (EC 4.3.2.2), encoded by purB.
- 10-Formyltetrahydrofolate + 5-Amino-1-(5-Phospho-D-ribosyl)imidazole-4-carboxamide => 5-Formamido-1-(5-phospho-D-ribosyl)imidazole-4-carboxamide + 5,6,7,8-Tetrahydrofolate in the cytosol. Phosphoribosylaminoimidazolecarboxamide formyltransferase (EC 2.1.2.3), encoded by purH.
- 5-Formamido-1-(5-phospho-D-ribosyl)imidazole-4-carboxamide => H2O + IMP in the cytosol. IMP cyclohydrolase (EC 2.1.2.3, 3.5.4.10), encoded by purH.
- H2O + IMP + NAD+ => H+ + NADH + Xanthosine 5'-phosphate in the cytosol. IMP dehydrogenase (EC 1.1.1.205), encoded by guaB.
- ATP + L-Glutamine + H2O + Xanthosine 5'-phosphate => AMP + L-Glutamate + GMP + 2 H+ + Diphosphate in the cytosol. GMP synthase (EC 6.3.5.2), encoded by guaA.
- GMP + 2 H+ + NADPH => IMP + NADP+ + Ammonium in the cytosol. GMP reductase (EC 1.7.1.7), encoded by guaC.
- L-Aspartate + GTP + IMP => N6-(1,2-Dicarboxyethyl)-AMP + GDP + 2 H+ + Phosphate in the cytosol. Adenylosuccinate synthase (EC 6.3.4.4), encoded by purA.
- N6-(1,2-Dicarboxyethyl)-AMP => AMP + Fumarate in the cytosol. Adenylsuccinate lyase (EC 4.3.2.2), encoded by purB.
- ATP + Ammonium + Xanthosine 5'-phosphate => AMP + GMP + 2 H+ + Diphosphate in the cytosol. GMP synthase (EC 6.3.5.2), encoded by guaA.